Cardiolipin Biosynthesis CL(8:0/12:0/i-24:0/25:0) (SMP0668651)

Organism: Rattus norvegicus
Category: Metabolite Pathway / Metabolic
Propagated by homology from SMP0227511

Description:
Cardiolipin (CL) is an important component of the inner mitochondrial membrane where it constitutes about 20% of the total lipid composition. It is essential for the optimal function of numerous enzymes that are involved in mitochondrial energy metabolism (Wikipedia). Cardiolipin biosynthesis occurs mainly in the mitochondria, but there also exists an alternative synthesis route for CDP-diacylglycerol that takes place in the endoplasmic reticulum. This second route may supplement this pathway. All membrane-localized enzymes are coloured dark green in the image. First, dihydroxyacetone phosphate (or glycerone phosphate) from glycolysis is used by the cytosolic enzyme glycerol-3-phosphate dehydrogenase [NAD(+)] to synthesize sn-glycerol 3-phosphate. Second, the mitochondrial outer membrane enzyme glycerol-3-phosphate acyltransferase esterifies an acyl-group to the sn-1 position of sn-glycerol 3-phosphate to form 1-acyl-sn-glycerol 3-phosphate (lysophosphatidic acid or LPA). Third, the enzyme 1-acyl-sn-glycerol-3-phosphate acyltransferase converts LPA into phosphatidic acid (PA or 1,2-diacyl-sn-glycerol 3-phosphate) by esterifying an acyl-group to the sn-2 position of the glycerol backbone. PA is then transferred to the inner mitochondrial membrane to continue cardiolipin synthesis. Fourth, magnesium-dependent phosphatidate cytidylyltransferase catalyzes the conversion of PA into CDP-diacylglycerol. Fifth, CDP-diacylglycerol--glycerol-3-phosphate 3-phosphatidyltransferase synthesizes phosphatidylglycerophosphate (PGP). Sixth, phosphatidylglycerophosphatase and protein-tyrosine phosphatase dephosphorylates PGP to form phosphatidylglycerol (PG). Last, cardiolipin synthase catalyzes the synthesis of cardiolipin by transferring a phosphatidyl group from a second CDP-diacylglycerol to PG. It requires a divalent metal cation cofactor.

References:
PMID 15057822, PMID 22673903, PMID 15489334, PMID 15632090